Microbial metabolism in diverse environments - Exiguobacterium antarcticum
KEGG pathway ean01120
Organism: Exiguobacterium antarcticum (Prokaryotes > Bacteria > Bacilli > Exiguobacterium)
Derived from the reference map by orthology, which does not show that the pathway is active here.
Class: Pathway map

Pentose phosphate pathway, non-oxidative phase, fructose-6P => ribose-5P (module M00007, complete in this genome)
1) D-Fructose 6-phosphate + D-Glyceraldehyde 3-phosphate <=> D-Erythrose 4-phosphate + D-Xylulose 5-phosphate (R01067, EC 2.2.1.1). Catalysed by transketolase: Eab7_1070.
2) D-Erythrose 4-phosphate + D-Fructose 6-phosphate <=> Sedoheptulose 7-phosphate + D-Glyceraldehyde 3-phosphate. Sedoheptulose 7-phosphate + D-Glyceraldehyde 3-phosphate <=> D-Erythrose 4-phosphate + D-Fructose 6-phosphate (R08575, EC 2.2.1.2). Catalysed by transaldolase: tal (Eab7_2539).
3) Sedoheptulose 7-phosphate + D-Glyceraldehyde 3-phosphate <=> D-Ribose 5-phosphate + D-Xylulose 5-phosphate (R01641, EC 2.2.1.1). Catalysed by transketolase: Eab7_1070.
4) D-Xylulose 5-phosphate <=> D-Ribulose 5-phosphate. D-Ribulose 5-phosphate <=> D-Xylulose 5-phosphate (R01529, EC 5.1.3.1). Catalysed by ribulose-phosphate 3-epimerase: rpe (Eab7_1771).
5) D-Ribulose 5-phosphate <=> D-Ribose 5-phosphate. D-Ribose 5-phosphate <=> D-Ribulose 5-phosphate (R01056, EC 5.3.1.6). Catalysed by ribose 5-phosphate isomerase A: rpiA (Eab7_1124); ribose 5-phosphate isomerase B: Eab7_2503.

Formaldehyde assimilation, ribulose monophosphate pathway (module M00345, complete in this genome)
1) D-Ribulose 5-phosphate + Formaldehyde <=> D-arabino-Hex-3-ulose 6-phosphate (R05338, EC 4.1.2.43). Catalysed by 3-hexulose-6-phosphate synthase: Eab7_2216.
2) D-arabino-Hex-3-ulose 6-phosphate <=> D-Fructose 6-phosphate (R05339, EC 5.3.1.27). Catalysed by 6-phospho-3-hexuloisomerase: Eab7_2215.
3) D-Fructose 6-phosphate <=> D-Fructose 1,6-bisphosphate. ATP + D-Fructose 6-phosphate <=> ADP + D-Fructose 1,6-bisphosphate (R00756, EC 2.7.1.11). Catalysed by 6-phosphofructokinase 1: pfkA (Eab7_2058).
4) D-Fructose 1,6-bisphosphate <=> D-Glyceraldehyde 3-phosphate. D-Fructose 1,6-bisphosphate <=> Glycerone phosphate + D-Glyceraldehyde 3-phosphate (R01068, EC 4.1.2.13). Catalysed by fructose-bisphosphate aldolase, class II: Eab7_2540.

Phosphate acetyltransferase-acetate kinase pathway, acetyl-CoA => acetate (module M00579, complete in this genome)
1) Acetyl-CoA <=> Acetyl phosphate. Acetyl-CoA + Orthophosphate <=> CoA + Acetyl phosphate (R00230, EC 2.3.1.8). Catalysed by phosphate acetyltransferase: pta (Eab7_0206).
2) Acetyl phosphate <=> Acetate. ATP + Acetate <=> ADP + Acetyl phosphate (R00315, EC 2.7.2.1). Catalysed by acetate kinase: ackA (Eab7_2072).

Reductive pentose phosphate cycle (Calvin cycle) (module M00165, partly present)
1) CO2 + D-Ribulose 1,5-bisphosphate <=> 3-Phospho-D-glycerate. Reaction R00024. No gene is listed for this step.
2) 3-Phospho-D-glycerate <=> 3-Phospho-D-glyceroyl phosphate. ATP + 3-Phospho-D-glycerate <=> ADP + 3-Phospho-D-glyceroyl phosphate (R01512, EC 2.7.2.3). Catalysed by phosphoglycerate kinase: pgk (Eab7_2239).
3) 3-Phospho-D-glyceroyl phosphate <=> D-Glyceraldehyde 3-phosphate. D-Glyceraldehyde 3-phosphate + Orthophosphate + NAD+ <=> 3-Phospho-D-glyceroyl phosphate + NADH + H+ (R01061, EC 1.2.1.12, 1.2.1.59). Catalysed by glyceraldehyde 3-phosphate dehydrogenase (phosphorylating): gap (Eab7_2240); glyceraldehyde-3-phosphate dehydrogenase (NAD(P)+) (phosphorylating): Eab7_2045. Alternatively: D-Glyceraldehyde 3-phosphate + Orthophosphate + NADP+ <=> 3-Phospho-D-glyceroyl phosphate + NADPH + H+ (R01063, EC 1.2.1.59). Catalysed by glyceraldehyde-3-phosphate dehydrogenase (NAD(P)+) (phosphorylating): Eab7_2045.
4) D-Glyceraldehyde 3-phosphate <=> Glycerone phosphate (R01015, EC 5.3.1.1). Catalysed by triosephosphate isomerase (TIM): tpiA (Eab7_2238).
5) D-Glyceraldehyde 3-phosphate + Glycerone phosphate <=> D-Fructose 1,6-bisphosphate. Reaction R01068 (Eab7_2540), as in step 4 of module M00345.
6) D-Fructose 1,6-bisphosphate <=> D-Fructose 6-phosphate. D-Fructose 1,6-bisphosphate + H2O <=> D-Fructose 6-phosphate + Orthophosphate (R00762, EC 3.1.3.11). Catalysed by fructose-1,6-bisphosphatase II: Eab7_2170, Eab7_2537.
7) D-Fructose 6-phosphate + D-Glyceraldehyde 3-phosphate <=> D-Erythrose 4-phosphate + D-Xylulose 5-phosphate. Reaction R01067 (Eab7_1070), as in step 1 of module M00007.
8) D-Erythrose 4-phosphate + Glycerone phosphate <=> Sedoheptulose 1,7-bisphosphate. Sedoheptulose 1,7-bisphosphate <=> Glycerone phosphate + D-Erythrose 4-phosphate (R01829, EC 4.1.2.13). Catalysed by fructose-bisphosphate aldolase, class II: Eab7_2540.
9) From the product of step 7: D-Erythrose 4-phosphate + D-Fructose 6-phosphate <=> Sedoheptulose 7-phosphate + D-Glyceraldehyde 3-phosphate. Reaction R08575 (tal), as in step 2 of module M00007.
10) From the product of step 8: Sedoheptulose 1,7-bisphosphate <=> Sedoheptulose 7-phosphate. Reaction R01845. No gene is listed for this step.
11) Sedoheptulose 7-phosphate + D-Glyceraldehyde 3-phosphate <=> D-Ribose 5-phosphate + D-Xylulose 5-phosphate. Reaction R01641 (Eab7_1070), as in step 3 of module M00007.
12) D-Ribose 5-phosphate <=> D-Ribulose 5-phosphate. Reaction R01056 (rpiA, Eab7_2503), as in step 5 of module M00007.
13) From the product of step 11: D-Xylulose 5-phosphate <=> D-Ribulose 5-phosphate. Reaction R01529 (rpe), as in step 4 of module M00007.
14) D-Ribulose 5-phosphate <=> D-Ribulose 1,5-bisphosphate. Reaction R01523. No gene is listed for this step.

Reductive citrate cycle (Arnon-Buchanan cycle) (module M00173, partly present)
1) Acetyl-CoA <=> Pyruvate. 2 Reduced ferredoxin + Acetyl-CoA + CO2 + 2 H+ <=> 2 Oxidized ferredoxin + Pyruvate + CoA (R01196, EC 1.2.7.11). Catalysed by 2-oxoglutarate/2-oxoacid ferredoxin oxidoreductase subunit alpha: Eab7_1002; 2-oxoglutarate/2-oxoacid ferredoxin oxidoreductase subunit beta: Eab7_1003.
2) Pyruvate <=> Phosphoenolpyruvate. Reaction R00199 or R00206. No gene is listed for this step.
3) Phosphoenolpyruvate <=> Oxaloacetate. Reaction R00345. No gene is listed for this step.
- Alternative to steps 2-3: Pyruvate <=> Oxaloacetate. ATP + Pyruvate + HCO3- <=> ADP + Orthophosphate + Oxaloacetate (R00344, EC 6.4.1.1). Catalysed by pyruvate carboxylase: Eab7_1843.
4) Oxaloacetate <=> (S)-Malate. (S)-Malate + NAD+ <=> Oxaloacetate + NADH + H+ (R00342, EC 1.1.1.37). Catalysed by malate dehydrogenase: mdh (Eab7_2053).
5) (S)-Malate <=> Fumarate. (S)-Malate <=> Fumarate + H2O (R01082, EC 4.2.1.2). Catalysed by fumarate hydratase, class II: fumC (Eab7_1595).
6) Fumarate <=> Succinate. Quinone + Succinate <=> Hydroquinone + Fumarate (R02164, EC 1.3.5.1). Catalysed by succinate dehydrogenase flavoprotein subunit: sdhA (Eab7_2004); succinate dehydrogenase iron-sulfur subunit: sdhB (Eab7_2003); succinate dehydrogenase cytochrome b subunit: Eab7_2005.
7) Succinate <=> Succinyl-CoA. ATP + Succinate + CoA <=> ADP + Orthophosphate + Succinyl-CoA (R00405, EC 6.2.1.5). Catalysed by succinyl-CoA synthetase alpha subunit: sucD (Eab7_1741); succinyl-CoA synthetase beta subunit: sucC (Eab7_1742).
8) Succinyl-CoA <=> 2-Oxoglutarate. 2 Reduced ferredoxin + Succinyl-CoA + CO2 + 2 H+ <=> 2 Oxidized ferredoxin + 2-Oxoglutarate + CoA (R01197, EC 1.2.7.11, 1.2.7.3). Catalysed by 2-oxoglutarate/2-oxoacid ferredoxin oxidoreductase subunit alpha: Eab7_1002; 2-oxoglutarate/2-oxoacid ferredoxin oxidoreductase subunit beta: Eab7_1003.
9) 2-Oxoglutarate <=> Isocitrate. Isocitrate + NADP+ <=> 2-Oxoglutarate + CO2 + NADPH + H+ (R00267, EC 1.1.1.42). Catalysed by isocitrate dehydrogenase: icd (Eab7_2054).
10) Isocitrate <=> cis-Aconitate. Isocitrate <=> cis-Aconitate + H2O (R01900, EC 4.2.1.3). Catalysed by aconitate hydratase: Eab7_1104.
11) cis-Aconitate <=> Citrate. Citrate <=> cis-Aconitate + H2O (R01325, EC 4.2.1.3). Catalysed by aconitate hydratase: Eab7_1104.
12) Citrate <=> (3S)-Citryl-CoA. Reaction R01322. No gene is listed for this step.
13) (3S)-Citryl-CoA <=> Oxaloacetate + Acetyl-CoA. Reaction R00354. No gene is listed for this step.

Pentose phosphate pathway (Pentose phosphate cycle) (module M00004, partly present)
1) beta-D-Glucose 6-phosphate <=> D-Glucono-1,5-lactone 6-phosphate. Reaction R02736 or R10907. No gene is listed for this step.
2) D-Glucono-1,5-lactone 6-phosphate <=> 6-Phospho-D-gluconate. Reaction R02035. No gene is listed for this step.
3) 6-Phospho-D-gluconate <=> D-Ribulose 5-phosphate. 6-Phospho-D-gluconate + NADP+ <=> D-Ribulose 5-phosphate + CO2 + NADPH + H+ (R01528, EC 1.1.1.44). Catalysed by 6-phosphogluconate dehydrogenase: Eab7_2808. Alternatively: 6-Phospho-D-gluconate + NAD+ <=> D-Ribulose 5-phosphate + CO2 + NADH + H+ (R10221, EC 1.1.1.343). Catalysed by 6-phosphogluconate dehydrogenase: Eab7_2808.
4) D-Ribulose 5-phosphate <=> D-Xylulose 5-phosphate. Reaction R01529 (rpe), as in step 4 of module M00007.
5) From the product of step 3: D-Ribulose 5-phosphate <=> D-Ribose 5-phosphate. Reaction R01056 (rpiA, Eab7_2503), as in step 5 of module M00007.
6) D-Ribose 5-phosphate + D-Xylulose 5-phosphate <=> Sedoheptulose 7-phosphate + D-Glyceraldehyde 3-phosphate. Reaction R01641 (Eab7_1070), as in step 3 of module M00007.
7) Sedoheptulose 7-phosphate + D-Glyceraldehyde 3-phosphate <=> D-Erythrose 4-phosphate + D-Fructose 6-phosphate. Reaction R08575 (tal), as in step 2 of module M00007.
8) D-Erythrose 4-phosphate + D-Xylulose 5-phosphate <=> D-Fructose 6-phosphate + D-Glyceraldehyde 3-phosphate. Reaction R01067 (Eab7_1070), as in step 1 of module M00007.
9) D-Fructose 6-phosphate <=> alpha-D-Glucose 6-phosphate. alpha-D-Glucose 6-phosphate <=> D-Fructose 6-phosphate (R13199, EC 5.3.1.9). Catalysed by glucose-6-phosphate isomerase: pgi (Eab7_2135).
10) alpha-D-Glucose 6-phosphate <=> beta-D-Glucose 6-phosphate (R02739, EC 5.3.1.9). Catalysed by glucose-6-phosphate isomerase: pgi.

Methylcitrate cycle (module M00982, partly present)
1) Oxaloacetate + Propanoyl-CoA <=> 2-Methylcitrate. 2-Methylcitrate + CoA <=> Propanoyl-CoA + Oxaloacetate + H2O (R00931, EC 2.3.3.5). Catalysed by 2-methylcitrate synthase: Eab7_2055.
2) 2-Methylcitrate <=> 2-Methyl-trans-aconitate. Reaction R11263. No gene is listed for this step.
3) 2-Methyl-trans-aconitate <=> (Z)-But-2-ene-1,2,3-tricarboxylate. Reaction R11264. No gene is listed for this step.
4) (Z)-But-2-ene-1,2,3-tricarboxylate <=> (2S,3R)-3-Hydroxybutane-1,2,3-tricarboxylate. (2S,3R)-3-Hydroxybutane-1,2,3-tricarboxylate <=> (Z)-But-2-ene-1,2,3-tricarboxylate + H2O (R04425, EC 4.2.1.99). Catalysed by aconitate hydratase A / 2-methylisocitrate dehydratase: Eab7_1104.
5) (2S,3R)-3-Hydroxybutane-1,2,3-tricarboxylate <=> Succinate. Reaction R00409. No gene is listed for this step.
6) Succinate <=> Fumarate. Reaction R02164 (sdhA, sdhB, Eab7_2005), as in step 6 of module M00173.
7) Fumarate <=> (S)-Malate. Reaction R01082 (fumC), as in step 5 of module M00173.
8) (S)-Malate <=> Oxaloacetate. Reaction R00342 (mdh), as in step 4 of module M00173. Alternatively: (S)-Malate + Quinone <=> Oxaloacetate + Hydroquinone (R00361, EC 1.1.5.4). Catalysed by malate dehydrogenase (quinone): mqo (Eab7_2812).

Further reactions
- Acetyl-CoA <=> Malonyl-CoA. ATP + Acetyl-CoA + HCO3- <=> ADP + Orthophosphate + Malonyl-CoA (R00742, EC 6.4.1.2). Catalysed by acetyl-CoA carboxylase, biotin carboxylase subunit: accC (Eab7_0871); acetyl-CoA carboxylase carboxyl transferase subunit alpha: accA (Eab7_2059); acetyl-CoA carboxylase carboxyl transferase subunit beta: accD (Eab7_2060); acetyl-CoA carboxylase biotin carboxyl carrier protein: accB (Eab7_0870).
- Propenoyl-CoA <=> Propanoyl-CoA. Propanoyl-CoA + NADP+ <=> Propenoyl-CoA + NADPH + H+ (R00919, EC 1.3.1.-). Catalysed by acrylyl-CoA reductase (NADPH): Eab7_2754.
- (S)-Methylmalonyl-CoA <=> (R)-Methylmalonyl-CoA. (R)-Methylmalonyl-CoA <=> (S)-Methylmalonyl-CoA (R02765, EC 5.1.99.1). Catalysed by methylmalonyl-CoA/ethylmalonyl-CoA epimerase: Eab7_0513.
- (S)-3-Hydroxybutanoyl-CoA <=> Acetoacetyl-CoA. (S)-3-Hydroxybutanoyl-CoA + NAD+ <=> Acetoacetyl-CoA + NADH + H+ (R01975, EC 1.1.1.35). Catalysed by 3-hydroxyacyl-CoA dehydrogenase: Eab7_2198.
- Acetoacetyl-CoA <=> Acetyl-CoA. 2 Acetyl-CoA <=> CoA + Acetoacetyl-CoA (R00238, EC 2.3.1.16, 2.3.1.9). Catalysed by acetyl-CoA C-acetyltransferase: Eab7_1131; acetyl-CoA acyltransferase: Eab7_2197.
- Catechol <=> 2-Hydroxymuconate semialdehyde. Catechol + Oxygen <=> 2-Hydroxymuconate semialdehyde (R00816, EC 1.13.11.2). Catalysed by catechol 2,3-dioxygenase: Eab7_0265.
- 2-Hydroxymuconate <=> gamma-Oxalocrotonate (R03966, EC 5.3.2.6). Catalysed by 4-oxalocrotonate tautomerase: Eab7_0229.
- Acetaldehyde <=> Acetyl-CoA. Acetaldehyde + CoA + NAD+ <=> Acetyl-CoA + NADH + H+ (R00228, EC 1.2.1.10). Catalysed by acetaldehyde dehydrogenase / alcohol dehydrogenase: Eab7_1181.
- 4-Methylcatechol <=> 2-Hydroxy-5-methyl-cis,cis-muconic semialdehyde. 4-Methylcatechol + Oxygen <=> 2-Hydroxy-5-methyl-cis,cis-muconic semialdehyde (R05295, EC 1.13.11.2). Catalysed by catechol 2,3-dioxygenase: Eab7_0265.
- 2-Hydroxy-5-methyl-cis,cis-muconate <=> 2-Oxo-5-methyl-cis-muconate (R05389, EC 5.3.2.6). Catalysed by 4-oxalocrotonate tautomerase: Eab7_0229.
- (2S)-Ethylmalonyl-CoA <=> (2R)-Ethylmalonyl-CoA (R09979, EC 5.1.99.1). Catalysed by methylmalonyl-CoA/ethylmalonyl-CoA epimerase: Eab7_0513.
- Oxaloacetate + Acetyl-CoA <=> Citrate. Citrate + CoA <=> Acetyl-CoA + H2O + Oxaloacetate (R00351, EC 2.3.3.1, 2.3.3.5). Catalysed by citrate synthase: Eab7_2055.
- Isocitrate <=> Oxalosuccinate. Isocitrate + NADP+ <=> Oxalosuccinate + NADPH + H+ (R01899, EC 1.1.1.42). Catalysed by isocitrate dehydrogenase: icd.
- Oxalosuccinate <=> 2-Oxoglutarate. Oxalosuccinate <=> 2-Oxoglutarate + CO2 (R00268, EC 1.1.1.42). Catalysed by isocitrate dehydrogenase: icd.
- 2-Oxoglutarate <=> L-Glutamate. L-Glutamate + NADP+ + H2O <=> 2-Oxoglutarate + Ammonia + NADPH + H+ (R00248, EC 1.4.1.13). Catalysed by glutamate synthase (NADPH) large chain: gltA (Eab7_1578); glutamate synthase (NADPH) small chain: gltB (Eab7_1577).
- 5-Oxopentanoate <=> Glutarate. 5-Oxopentanoate + NAD+ + H2O <=> Glutarate + NADH + H+ (R02401, EC 1.2.1.20). Catalysed by succinate-semialdehyde dehydrogenase / glutarate-semialdehyde dehydrogenase: Eab7_0248, adhA (Eab7_1365).
- Glycine <=> L-Serine. 5,10-Methylenetetrahydrofolate + Glycine + H2O <=> Tetrahydrofolate + L-Serine (R00945, EC 2.1.2.1). Catalysed by glycine hydroxymethyltransferase: glyA (Eab7_2501).
- D-Glycerate <=> 2-Phospho-D-glycerate. D-Glycerate + ATP <=> 2-Phospho-D-glycerate + ADP (R08572, EC 2.7.1.165). Catalysed by glycerate 2-kinase: Eab7_2398.
- 2-Phospho-D-glycerate <=> Phosphoenolpyruvate. 2-Phospho-D-glycerate <=> Phosphoenolpyruvate + H2O (R00658, EC 4.2.1.11). Catalysed by enolase 1/2/3: eno (Eab7_2236).
- Phenylacetic acid <=> Phenylacetyl-CoA. ATP + Phenylacetic acid + CoA <=> AMP + Diphosphate + Phenylacetyl-CoA (R02539, EC 6.2.1.30). Catalysed by phenylacetate-CoA ligase: paaK (Eab7_0364).
- Phenylacetyl-CoA <=> 2-(1,2-Epoxy-1,2-dihydrophenyl)acetyl-CoA. Phenylacetyl-CoA + Oxygen + NADPH + H+ <=> 2-(1,2-Epoxy-1,2-dihydrophenyl)acetyl-CoA + H2O + NADP+ (R09838, EC 1.14.13.149). Catalysed by ring-1,2-phenylacetyl-CoA epoxidase subunit PaaA: paaA (Eab7_0365); ring-1,2-phenylacetyl-CoA epoxidase subunit PaaB: paaB (Eab7_0366); ring-1,2-phenylacetyl-CoA epoxidase subunit PaaC: paaC (Eab7_0367); ring-1,2-phenylacetyl-CoA epoxidase subunit PaaD: paaD (Eab7_0368).
- 2-(1,2-Epoxy-1,2-dihydrophenyl)acetyl-CoA <=> 2-Oxepin-2(3H)-ylideneacetyl-CoA (R09837, EC 5.3.3.18). Catalysed by 2-(1,2-epoxy-1,2-dihydrophenyl)acetyl-CoA isomerase: Eab7_0719.
- 3-Oxo-5,6-dehydrosuberyl-CoA <=> 5-Carboxy-2-pentenoyl-CoA. 3-Oxo-5,6-dehydrosuberyl-CoA + CoA <=> 5-Carboxy-2-pentenoyl-CoA + Acetyl-CoA (R09839, EC 2.3.1.223). Catalysed by 2-(1,2-epoxy-1,2-dihydrophenyl)acetyl-CoA isomerase: Eab7_0719.
- (3S)-3-Hydroxyadipyl-CoA <=> 3-Oxoadipyl-CoA. (3S)-3-Hydroxyadipyl-CoA + NAD+ <=> 3-Oxoadipyl-CoA + NADH + H+ (R06941, EC 1.1.1.157). Catalysed by 3-hydroxybutyryl-CoA dehydrogenase: paaH (Eab7_0372).
- 3-Oxoadipyl-CoA <=> Succinyl-CoA. Succinyl-CoA + Acetyl-CoA <=> CoA + 3-Oxoadipyl-CoA (R00829, EC 2.3.1.16). Catalysed by acetyl-CoA acyltransferase: Eab7_2197.
- Acetate <=> Acetyl-CoA. ATP + Acetate + CoA <=> AMP + Diphosphate + Acetyl-CoA (R00235, EC 6.2.1.1). Catalysed by acetyl-CoA synthetase: Eab7_2083.
- Formate + Tetrahydrofolate <=> 10-Formyltetrahydrofolate. Tetrahydrofolate + Formate + ATP <=> ADP + Orthophosphate + 10-Formyltetrahydrofolate (R00943, EC 6.3.4.3). Catalysed by formate--tetrahydrofolate ligase: fhs (Eab7_0553).
- 10-Formyltetrahydrofolate <=> 5,10-Methenyltetrahydrofolate. 5,10-Methenyltetrahydrofolate + H2O <=> 10-Formyltetrahydrofolate + H+ (R01655, EC 3.5.4.9). Catalysed by methylenetetrahydrofolate dehydrogenase (NADP+) / methenyltetrahydrofolate cyclohydrolase: folD (Eab7_0873).
- 5,10-Methenyltetrahydrofolate <=> 5,10-Methylenetetrahydrofolate. 5,10-Methylenetetrahydrofolate + NADP+ <=> 5,10-Methenyltetrahydrofolate + NADPH (R01220, EC 1.5.1.5). Catalysed by methylenetetrahydrofolate dehydrogenase (NADP+) / methenyltetrahydrofolate cyclohydrolase: folD.
- (2R)-3-Sulfolactate <=> 3-Sulfopyruvate. (2R)-3-Sulfolactate + NAD+ <=> 3-Sulfopyruvate + NADH + H+ (R07136, EC 1.1.1.37). Catalysed by malate dehydrogenase: mdh.
- L-Aspartate <=> 4-Phospho-L-aspartate. ATP + L-Aspartate <=> ADP + 4-Phospho-L-aspartate (R00480, EC 2.7.2.4). Catalysed by aspartate kinase: lysC (Eab7_0462).
- 4-Phospho-L-aspartate <=> L-Aspartate 4-semialdehyde. L-Aspartate 4-semialdehyde + Orthophosphate + NADP+ <=> 4-Phospho-L-aspartate + NADPH + H+ (R02291, EC 1.2.1.11). Catalysed by aspartate-semialdehyde dehydrogenase: asd (Eab7_0463).
- Oxaloacetate <=> Phosphoenolpyruvate. ATP + Oxaloacetate <=> ADP + Phosphoenolpyruvate + CO2 (R00341, EC 4.1.1.49). Catalysed by phosphoenolpyruvate carboxykinase (ATP): pckA (Eab7_2132).
- 2-Oxo-2,3-dihydrofuran-5-acetate <=> 3-Oxoadipate. 2-Oxo-2,3-dihydrofuran-5-acetate + H2O <=> 3-Oxoadipate (R02991, EC 3.1.1.24). Catalysed by 3-oxoadipate enol-lactonase: Eab7_1876.
- Acetaldehyde <=> Acetate. Acetaldehyde + NAD+ + H2O <=> Acetate + NADH + H+ (R00710, EC 1.2.1.3). Catalysed by aldehyde dehydrogenase (NAD+): dhaS (Eab7_0371), Eab7_0565.
- Acetaldehyde <=> Acetate. Acetaldehyde + NADP+ + H2O <=> Acetate + NADPH + H+ (R00711, EC 1.2.1.-). Catalysed by aldehyde dehydrogenase: dhaS (Eab7_1574).
- Pyruvate <=> Phosphoenolpyruvate. ATP + Pyruvate <=> ADP + Phosphoenolpyruvate (R00200, EC 2.7.1.40). Catalysed by pyruvate kinase: pyk (Eab7_2057).
- Pyruvate <=> Acetyl-CoA. Pyruvate + CoA + NAD+ <=> Acetyl-CoA + CO2 + NADH + H+ (R00209, EC 1.2.1.104). Catalysed by pyruvate dehydrogenase E1 component subunit alpha: pdhA (Eab7_1860); pyruvate dehydrogenase E1 component subunit beta: pdhB (Eab7_1859); dihydrolipoyl dehydrogenase: pdhD (Eab7_0358), Eab7_0888, Eab7_1857; pyruvate dehydrogenase E2 component (dihydrolipoyllysine-residue acetyltransferase): pdhC (Eab7_1858).
- Pyruvate <=> Acetyl-CoA. Acetyl-CoA + Formate <=> CoA + Pyruvate (R00212, EC 2.3.1.54). Catalysed by formate C-acetyltransferase: pflB (Eab7_0581).
- Succinate semialdehyde <=> Succinate. Succinate semialdehyde + NAD+ + H2O <=> Succinate + NADH + H+ (R00713, EC 1.2.1.16). Catalysed by succinate-semialdehyde dehydrogenase / glutarate-semialdehyde dehydrogenase: Eab7_0248, adhA.
- Succinate semialdehyde <=> Succinate. Succinate semialdehyde + NADP+ + H2O <=> Succinate + NADPH + H+ (R00714, EC 1.2.1.16, 1.2.1.79). Catalysed by succinate-semialdehyde dehydrogenase / glutarate-semialdehyde dehydrogenase: Eab7_0248, adhA.
- (S)-3-Hydroxybutanoyl-CoA <=> Acetoacetyl-CoA. (S)-3-Hydroxybutanoyl-CoA + NADP+ <=> Acetoacetyl-CoA + NADPH + H+ (R01976, EC 1.1.1.157). Catalysed by 3-hydroxybutyryl-CoA dehydrogenase: paaH.
- L-Glutamate <=> L-Glutamine. 2 L-Glutamate + NADP+ <=> L-Glutamine + 2-Oxoglutarate + NADPH + H+ (R00114, EC 1.4.1.13). Catalysed by glutamate synthase (NADPH) large chain: gltA; glutamate synthase (NADPH) small chain: gltB.
- L-Glutamate <=> 2-Oxoglutarate. L-Glutamate + NAD+ + H2O <=> 2-Oxoglutarate + Ammonia + NADH + H+ (R00243, EC 1.4.1.2). Catalysed by glutamate dehydrogenase: rocG (Eab7_1663).
- 2-Oxoglutarate <=> Succinyl-CoA. 2-Oxoglutarate + CoA + NAD+ <=> Succinyl-CoA + CO2 + NADH + H+ (R08549, EC 1.2.1.105). Catalysed by 2-oxoglutarate dehydrogenase E1 component: odhA (Eab7_1565); dihydrolipoyl dehydrogenase: pdhD, Eab7_0888, Eab7_1857; 2-oxoglutarate dehydrogenase E2 component (dihydrolipoamide succinyltransferase): odhB (Eab7_1564).
- L-Glutamyl-tRNA(Glu) <=> (S)-4-Amino-5-oxopentanoate. L-Glutamyl-tRNA(Glu) + NADPH + H+ <=> (S)-4-Amino-5-oxopentanoate + tRNA(Glu) + NADP+ (R04109, EC 1.2.1.70). Catalysed by glutamyl-tRNA reductase: hemA (Eab7_1985).
- (S)-4-Amino-5-oxopentanoate <=> 5-Aminolevulinate. 5-Aminolevulinate <=> (S)-4-Amino-5-oxopentanoate (R02272, EC 5.4.3.8). Catalysed by glutamate-1-semialdehyde 2,1-aminomutase: hemL1 (Eab7_0633), hemL2 (Eab7_1981).
- 5-Aminolevulinate <=> Porphobilinogen. 2 5-Aminolevulinate <=> Porphobilinogen + 2 H2O (R00036, EC 4.2.1.24). Catalysed by porphobilinogen synthase: hemB (Eab7_1982).
- Porphobilinogen <=> Hydroxymethylbilane. 4 Porphobilinogen + H2O <=> Hydroxymethylbilane + 4 Ammonia (R00084, EC 2.5.1.61). Catalysed by hydroxymethylbilane synthase: hemC (Eab7_1984).
- Hydroxymethylbilane <=> Uroporphyrinogen III. Hydroxymethylbilane <=> Uroporphyrinogen III + H2O (R03165, EC 4.2.1.75). Catalysed by uroporphyrinogen-III synthase: Eab7_1983.
- 3-Phospho-D-glycerate <=> 3-Phosphonooxypyruvate. 3-Phospho-D-glycerate + NAD+ <=> 3-Phosphonooxypyruvate + NADH + H+ (R01513, EC 1.1.1.95). Catalysed by D-3-phosphoglycerate dehydrogenase / 2-oxoglutarate reductase: serA (Eab7_1551).
- D-Glyceraldehyde 3-phosphate <=> 3-Phospho-D-glycerate. D-Glyceraldehyde 3-phosphate + NADP+ + H2O <=> 3-Phospho-D-glycerate + NADPH + H+ (R01058, EC 1.2.1.9). Catalysed by glyceraldehyde-3-phosphate dehydrogenase (NADP+): Eab7_0957.
- Glycerone phosphate <=> Methylglyoxal. Glycerone phosphate <=> Methylglyoxal + Orthophosphate (R01016, EC 4.2.3.3). Catalysed by methylglyoxal synthase: mgsA (Eab7_0694).
- D-Ribose 5-phosphate <=> 5-Phospho-alpha-D-ribose 1-diphosphate. ATP + D-Ribose 5-phosphate <=> AMP + 5-Phospho-alpha-D-ribose 1-diphosphate (R01049, EC 2.7.6.1). Catalysed by ribose-phosphate pyrophosphokinase: prs (Eab7_0043).
- L-Serine <=> O-Acetyl-L-serine. L-Serine + Acetyl-CoA <=> O-Acetyl-L-serine + CoA (R00586, EC 2.3.1.30). Catalysed by serine O-acetyltransferase: cysE (Eab7_0076).
- Hydrogen sulfide + O-Acetyl-L-serine <=> Acetate + L-Cysteine. O-Acetyl-L-serine + Hydrogen sulfide <=> L-Cysteine + Acetate (R00897, EC 2.5.1.47). Catalysed by cysteine synthase: cysK (Eab7_0057).
- L-Serine <=> 5,10-Methylenetetrahydromethanopterin. L-Serine + 5,6,7,8-Tetrahydromethanopterin <=> 5,10-Methylenetetrahydromethanopterin + Glycine + H2O (R09099, EC 2.1.2.1). Catalysed by glycine hydroxymethyltransferase: glyA.
- 2-Phospho-D-glycerate <=> 3-Phospho-D-glycerate (R01518, EC 5.4.2.11, 5.4.2.12). Catalysed by 2,3-bisphosphoglycerate-dependent phosphoglycerate mutase: Eab7_2815; 2,3-bisphosphoglycerate-independent phosphoglycerate mutase: gpmI (Eab7_2237).
- alpha-D-Glucose 6-phosphate <=> beta-D-Fructose 6-phosphate (R02740, EC 5.3.1.9). Catalysed by glucose-6-phosphate isomerase: pgi.
- 2,3-Dihydroxytoluene <=> 2-Hydroxy-6-keto-2,4-heptadienoate. 2,3-Dihydroxytoluene + Oxygen <=> 2-Hydroxy-6-keto-2,4-heptadienoate (R04089, EC 1.13.11.2). Catalysed by catechol 2,3-dioxygenase: Eab7_0265.
- S-(Hydroxymethyl)glutathione <=> S-Formylglutathione. S-(Hydroxymethyl)glutathione + NAD+ <=> S-Formylglutathione + NADH + H+ (R06983, EC 1.1.1.284). Catalysed by S-(hydroxymethyl)glutathione dehydrogenase / alcohol dehydrogenase: Eab7_2052.
- D-Gluconic acid <=> 6-Phospho-D-gluconate. ATP + D-Gluconic acid <=> ADP + 6-Phospho-D-gluconate (R01737, EC 2.7.1.12). Catalysed by gluconokinase: Eab7_2806.
- L-Aspartate 4-semialdehyde <=> (2S,4S)-4-Hydroxy-2,3,4,5-tetrahydrodipicolinate. L-Aspartate 4-semialdehyde + Pyruvate <=> (2S,4S)-4-Hydroxy-2,3,4,5-tetrahydrodipicolinate + H2O (R10147, EC 4.3.3.7). Catalysed by 4-hydroxy-tetrahydrodipicolinate synthase: dapA (Eab7_0464).
- 3-Hydroxypimeloyl-CoA <=> 3-Oxopimeloyl-CoA. 3-Hydroxypimeloyl-CoA + NAD+ <=> 3-Oxopimeloyl-CoA + NADH + H+ (R05305, EC 1.1.1.35). Catalysed by 3-hydroxyacyl-CoA dehydrogenase: Eab7_2198.
- 3-Oxopimeloyl-CoA <=> Glutaryl-CoA. 3-Oxopimeloyl-CoA + CoA <=> Glutaryl-CoA + Acetyl-CoA (R05586, EC 2.3.1.16). Catalysed by acetyl-CoA acyltransferase: Eab7_2197.
- Ammonia <=> L-Glutamine. ATP + L-Glutamate + Ammonia <=> ADP + Orthophosphate + L-Glutamine (R00253, EC 6.3.1.2). Catalysed by glutamine synthetase: Eab7_1056.
- 3'-Phosphoadenylyl sulfate <=> Adenylyl sulfate. 3'-Phosphoadenylyl sulfate + H2O <=> Adenylyl sulfate + Orthophosphate (R00508, EC 3.1.3.7). Catalysed by bifunctional oligoribonuclease and PAP phosphatase NrnA: Eab7_2064.
- Thiosulfate <=> Sulfite. Thiosulfate + Cyanide ion <=> Sulfite + Thiocyanate (R01931, EC 2.8.1.1). Catalysed by thiosulfate/3-mercaptopyruvate sulfurtransferase: Eab7_0646.
- D-Glucose 1-phosphate <=> UDP-glucose. UTP + D-Glucose 1-phosphate <=> Diphosphate + UDP-glucose (R00289, EC 2.7.7.9). Catalysed by UTP--glucose-1-phosphate uridylyltransferase: Eab7_2428, Eab7_2442.
- UDP-glucose <=> UDP-glucuronate. UDP-glucose + H2O + 2 NAD+ <=> UDP-glucuronate + 2 NADH + 2 H+ (R00286, EC 1.1.1.22). Catalysed by UDPglucose 6-dehydrogenase: Eab7_2456.
- Ethanol <=> Acetaldehyde. Ethanol + NAD+ <=> Acetaldehyde + NADH + H+ (R00754, EC 1.1.1.1). Catalysed by S-(hydroxymethyl)glutathione dehydrogenase / alcohol dehydrogenase: Eab7_2052; acetaldehyde dehydrogenase / alcohol dehydrogenase: Eab7_1181.
- D-Fructose 1-phosphate <=> Glycerone phosphate. D-Fructose 1-phosphate <=> Glycerone phosphate + D-Glyceraldehyde (R02568, EC 4.1.2.13). Catalysed by fructose-bisphosphate aldolase, class II: Eab7_2540.
- alpha-D-Glucose <=> beta-D-Glucose (R01602, EC 5.1.3.3). Catalysed by aldose 1-epimerase: galM (Eab7_0257), galM (Eab7_0355).
- beta-D-Glucose <=> D-Glucono-1,5-lactone. beta-D-Glucose + NAD+ <=> D-Glucono-1,5-lactone + NADH + H+ (R01520, EC 1.1.1.47). Catalysed by glucose 1-dehydrogenase: gdh (Eab7_0200).
- beta-D-Glucose <=> D-Glucono-1,5-lactone. beta-D-Glucose + NADP+ <=> D-Glucono-1,5-lactone + NADPH + H+ (R01521, EC 1.1.1.47). Catalysed by glucose 1-dehydrogenase: gdh.
- beta-D-Glucose <=> beta-D-Glucose 6-phosphate. ATP + beta-D-Glucose <=> ADP + beta-D-Glucose 6-phosphate (R01600, EC 2.7.1.2). Catalysed by glucokinase: glcK (Eab7_0843).
- alpha-D-Glucose <=> alpha-D-Glucose 6-phosphate. ATP + alpha-D-Glucose <=> ADP + alpha-D-Glucose 6-phosphate (R01786, EC 2.7.1.2). Catalysed by glucokinase: glcK.
- D-Glucose 1-phosphate <=> alpha-D-Glucose 6-phosphate (R00959, EC 5.4.2.2). Catalysed by phosphoglucomutase: pgcA (Eab7_0647).
- Butanal <=> Butanoyl-CoA. Butanal + CoA + NAD+ <=> Butanoyl-CoA + NADH + H+ (R01172, EC 1.2.1.10). Catalysed by acetaldehyde dehydrogenase / alcohol dehydrogenase: Eab7_1181.
- (S)-Lactate <=> Pyruvate. (S)-Lactate + NAD+ <=> Pyruvate + NADH + H+ (R00703, EC 1.1.1.27). Catalysed by L-lactate dehydrogenase: ldh (Eab7_0839).
- N-Succinyl-LL-2,6-diaminoheptanedioate <=> LL-2,6-Diaminoheptanedioate. N-Succinyl-LL-2,6-diaminoheptanedioate + H2O <=> Succinate + LL-2,6-Diaminoheptanedioate (R02734, EC 3.5.1.18). Catalysed by succinyl-diaminopimelate desuccinylase: Eab7_2114, Eab7_2795.
- meso-2,6-Diaminoheptanedioate <=> L-Lysine. meso-2,6-Diaminoheptanedioate <=> L-Lysine + CO2 (R00451, EC 4.1.1.20). Catalysed by diaminopimelate decarboxylase: lysA (Eab7_0469).
- D-Fructose <=> D-Fructose 1-phosphate. Protein N(pi)-phospho-L-histidine + D-Fructose <=> Protein histidine + D-Fructose 1-phosphate (R03232, EC 2.7.1.202). Catalysed by fructose PTS system EIIBC or EIIC component: Eab7_1030.
- 2-Carboxy-2,5-dihydro-5-oxofuran-2-acetate <=> 2-Oxo-2,3-dihydrofuran-5-acetate. 2-Carboxy-2,5-dihydro-5-oxofuran-2-acetate <=> 2-Oxo-2,3-dihydrofuran-5-acetate + CO2 (R03470, EC 4.1.1.44). Catalysed by 4-carboxymuconolactone decarboxylase: Eab7_2668.
- D-Allose 6-phosphate <=> D-Allulose 6-phosphate (R09030, EC 5.3.1.6). Catalysed by ribose 5-phosphate isomerase B: Eab7_2503.
- 7-Methyl-3-oxo-6-octenoyl-CoA <=> 5-Methylhex-4-enoyl-CoA + Acetyl-CoA. 7-Methyl-3-oxo-6-octenoyl-CoA + CoA <=> 5-Methylhex-4-enoyl-CoA + Acetyl-CoA (R08091, EC 2.3.1.16). Catalysed by acetyl-CoA acyltransferase: Eab7_2197.
- 5-Methyl-3-oxo-4-hexenoyl-CoA <=> 3-Methylcrotonyl-CoA. 5-Methyl-3-oxo-4-hexenoyl-CoA + CoA <=> 3-Methylcrotonyl-CoA + Acetyl-CoA (R08095, EC 2.3.1.16). Catalysed by acetyl-CoA acyltransferase: Eab7_2197.
- 2,3,4,5-Tetrahydrodipicolinate <=> (2S,4S)-4-Hydroxy-2,3,4,5-tetrahydrodipicolinate. 2,3,4,5-Tetrahydrodipicolinate + NAD+ + H2O <=> (2S,4S)-4-Hydroxy-2,3,4,5-tetrahydrodipicolinate + NADH + H+ (R04198, EC 1.17.1.8). Catalysed by 4-hydroxy-tetrahydrodipicolinate reductase: dapB (Eab7_0465).
- 2,3,4,5-Tetrahydrodipicolinate <=> (2S,4S)-4-Hydroxy-2,3,4,5-tetrahydrodipicolinate. 2,3,4,5-Tetrahydrodipicolinate + NADP+ + H2O <=> (2S,4S)-4-Hydroxy-2,3,4,5-tetrahydrodipicolinate + NADPH + H+ (R04199, EC 1.17.1.8). Catalysed by 4-hydroxy-tetrahydrodipicolinate reductase: dapB.
- 2,3,4,5-Tetrahydrodipicolinate <=> N-Succinyl-2-L-amino-6-oxoheptanedioate. Succinyl-CoA + 2,3,4,5-Tetrahydrodipicolinate + H2O <=> CoA + N-Succinyl-2-L-amino-6-oxoheptanedioate (R04365, EC 2.3.1.117). Catalysed by 2,3,4,5-tetrahydropyridine-2,6-dicarboxylate N-succinyltransferase: dapH (Eab7_0466).
- N-Succinyl-LL-2,6-diaminoheptanedioate <=> N-Succinyl-2-L-amino-6-oxoheptanedioate. N-Succinyl-LL-2,6-diaminoheptanedioate + 2-Oxoglutarate <=> N-Succinyl-2-L-amino-6-oxoheptanedioate + L-Glutamate (R04475, EC 2.6.1.17). Catalysed by acetylornithine/N-succinyldiaminopimelate aminotransferase: argD (Eab7_0545).
- 3-Sulfocatechol <=> 2-Hydroxymuconate. 3-Sulfocatechol + Oxygen + H2O <=> 2-Hydroxymuconate + Sulfite (R07795, EC 1.13.11.2). Catalysed by catechol 2,3-dioxygenase: Eab7_0265.
- Chloroacetaldehyde <=> Chloroacetic acid. Chloroacetaldehyde + NAD+ + H2O <=> Chloroacetic acid + NADH + H+ (R05286, EC 1.2.1.3). Catalysed by aldehyde dehydrogenase (NAD+): dhaS, Eab7_0565.
- Chloroacetic acid <=> Glycolate. Chloroacetic acid + H2O <=> Glycolate + Hydrochloric acid (R05287, EC 3.8.1.2). Catalysed by 2-haloacid dehalogenase: Eab7_0155, Eab7_2606.
- trans-3-Chloro-2-propene-1-ol <=> trans-3-Chloroallyl aldehyde. trans-3-Chloro-2-propene-1-ol + NAD+ <=> trans-3-Chloroallyl aldehyde + NADH + H+ (R05233, EC 1.1.1.1). Catalysed by S-(hydroxymethyl)glutathione dehydrogenase / alcohol dehydrogenase: Eab7_2052; acetaldehyde dehydrogenase / alcohol dehydrogenase: Eab7_1181.
- trans-3-Chloroallyl aldehyde <=> trans-3-Chloroacrylic acid. trans-3-Chloroallyl aldehyde + H2O <=> trans-3-Chloroacrylic acid + 2 H+ (R05237, EC 1.2.1.3). Catalysed by aldehyde dehydrogenase (NAD+): dhaS, Eab7_0565.
- cis-3-Chloro-2-propene-1-ol <=> cis-3-Chloroallyl aldehyde. cis-3-Chloro-2-propene-1-ol + NAD+ <=> cis-3-Chloroallyl aldehyde + NADH + H+ (R05234, EC 1.1.1.1). Catalysed by S-(hydroxymethyl)glutathione dehydrogenase / alcohol dehydrogenase: Eab7_2052; acetaldehyde dehydrogenase / alcohol dehydrogenase: Eab7_1181.
- cis-3-Chloroallyl aldehyde <=> cis-3-Chloroacrylic acid. cis-3-Chloroallyl aldehyde + H2O <=> cis-3-Chloroacrylic acid + 2 H+ (R05238, EC 1.2.1.3). Catalysed by aldehyde dehydrogenase (NAD+): dhaS, Eab7_0565.
- 3-Vinylcatechol <=> 2-Hydroxy-6-oxoocta-2,4,7-trienoate. 3-Vinylcatechol + Oxygen <=> 2-Hydroxy-6-oxoocta-2,4,7-trienoate (R05404, EC 1.13.11.2). Catalysed by catechol 2,3-dioxygenase: Eab7_0265.
- Benzoylacetyl-CoA <=> Benzoyl-CoA. Benzoylacetyl-CoA + CoA <=> Benzoyl-CoA + Acetyl-CoA (R05506, EC 2.3.1.16). Catalysed by acetyl-CoA acyltransferase: Eab7_2197.
- 4-Chlorocatechol <=> 5-Chloro-2-hydroxymuconic semialdehyde. 4-Chlorocatechol + Oxygen <=> 5-Chloro-2-hydroxymuconic semialdehyde (R05406, EC 1.13.11.2). Catalysed by catechol 2,3-dioxygenase: Eab7_0265.
- 1-Hydroxymethylnaphthalene <=> 1-Naphthaldehyde. 1-Hydroxymethylnaphthalene + NAD+ <=> 1-Naphthaldehyde + NADH + H+ (R06917, EC 1.1.1.1). Catalysed by S-(hydroxymethyl)glutathione dehydrogenase / alcohol dehydrogenase: Eab7_2052; acetaldehyde dehydrogenase / alcohol dehydrogenase: Eab7_1181.
- (2-Naphthyl)methanol <=> 2-Naphthaldehyde. (2-Naphthyl)methanol + NAD+ <=> 2-Naphthaldehyde + NADH + H+ (R06927, EC 1.1.1.1). Catalysed by S-(hydroxymethyl)glutathione dehydrogenase / alcohol dehydrogenase: Eab7_2052; acetaldehyde dehydrogenase / alcohol dehydrogenase: Eab7_1181.
- 3,24-Dioxocholest-4-en-26-oyl-CoA <=> 3-Oxochol-4-en-24-oyl-CoA. 3,24-Dioxocholest-4-en-26-oyl-CoA + CoA <=> 3-Oxochol-4-en-24-oyl-CoA + Propanoyl-CoA (R13467, EC 2.3.1.16). Catalysed by acetyl-CoA acyltransferase: Eab7_2197.
- 3,22-Dioxochol-4-en-24-oyl-CoA <=> 3-Oxopregnene-20-carboxyl-CoA. 3,22-Dioxochol-4-en-24-oyl-CoA + CoA <=> 3-Oxopregnene-20-carboxyl-CoA + Acetyl-CoA (R13471, EC 2.3.1.16). Catalysed by acetyl-CoA acyltransferase: Eab7_2197.
- 3-[(3aS,4S,5R,7aS)-5-Hydroxy-7a-methyl-1-oxooctahydro-1H-inden-4-yl]-3-oxopropanoyl-CoA <=> (3aS,4S,5R,7aS)-5-Hydroxy-7a-methyl-1-oxooctahydro-1H-indene-4-carboxyl-CoA + Acetyl-CoA. 3-[(3aS,4S,5R,7aS)-5-Hydroxy-7a-methyl-1-oxooctahydro-1H-inden-4-yl]-3-oxopropanoyl-CoA + CoA <=> (3aS,4S,5R,7aS)-5-Hydroxy-7a-methyl-1-oxooctahydro-1H-indene-4-carboxyl-CoA + Acetyl-CoA (R13479, EC 2.3.1.16). Catalysed by acetyl-CoA acyltransferase: Eab7_2197.
- 9-Carboxy-6-methyl-3,7-dioxononanoyl-CoA <=> 7-Carboxy-4-methyl-5-oxoheptanoyl-CoA. 9-Carboxy-6-methyl-3,7-dioxononanoyl-CoA + CoA <=> 7-Carboxy-4-methyl-5-oxoheptanoyl-CoA + Acetyl-CoA (R13483, EC 2.3.1.16). Catalysed by acetyl-CoA acyltransferase: Eab7_2197.

Other genes on the map
- Eab7_2774: Alkanesulfonate monooxygenase [K17228; EC 1.14.14.35]

Modules complete in this genome
- Formaldehyde assimilation, ribulose monophosphate pathway (M00345)
- Pentose phosphate pathway, non-oxidative phase, fructose-6P => ribose-5P (M00007)
- Phosphate acetyltransferase-acetate kinase pathway, acetyl-CoA => acetate (M00579)
- Pentose phosphate pathway, archaea, fructose-6P => ribose-5P (M00580)
